One subsystem of Path2Models BMID000000142231, a genome-scale metabolic model of Streptococcus mutans LJ23: 18 reactions and 31 genes.
The model assigns no subsystems; reactions are grouped by the KEGG pathway of their KEGG reaction, so a group may be only a fragment of its pathway. Arrows are two-way because the pipeline did not curate directions.

- D-fructofuranose 1,6-bisphosphate(4-) <=> D-glyceraldehyde 3-phosphate + glycerone phosphate in the intracellular. D-fructose-1,6-bisphosphate D-glyceraldehyde-3-phosphate-lyase (glycerone-phosphate-forming) (EC 4.1.2.13), encoded by SMULJ23_0080 or SMULJ23_1477. KEGG R01068, R01070.
- H(+) + D-fructofuranose 1,6-bisphosphate(4-) + ADP <=> ATP + beta-D-fructofuranose 6-phosphate(2-) in the intracellular. ATP:D-fructose-6-phosphate 1-phosphotransferase (EC 2.7.1.11), encoded by SMULJ23_0854. KEGG R00756, R04779.
- H2O + D-fructofuranose 1,6-bisphosphate(4-) <=> beta-D-fructofuranose 6-phosphate(2-) + phosphate in the intracellular. D-Fructose-1,6-bisphosphate 1-phosphohydrolase (EC 3.1.3.11), encoded by SMULJ23_0854. KEGG R00762, R04780.
- 2-oxoglutarate + O-phospho-L-serine <=> 3-phospho-hydroxypyruvate + L-glutamate in the intracellular. 3-Phosphoserine:2-oxoglutarate aminotransferase (EC 2.6.1.52), encoded by SMULJ23_0477. KEGG R04173.
- H(+) + NADH(2-) + 3-phospho-hydroxypyruvate <=> 3-phospho-D-glycerate + NAD(+) in the intracellular. 3-Phospho-D-glycerate:NAD+ 2-oxidoreductase (EC 1.1.1.95), encoded by SMULJ23_0480. KEGG R01513.
- 3-phospho-D-glycerate <=> 2-phospho-D-glycerate in the intracellular. 2-Phospho-D-glycerate 2,3-phosphomutase (EC 5.4.2.1, 5.4.2.4), encoded by SMULJ23_0060 or SMULJ23_0933 or SMULJ23_0934 or SMULJ23_0935 or SMULJ23_1300 or SMULJ23_1389. KEGG R01518.
- H2O + phosphoenolpyruvate <=> 2-phospho-D-glycerate in the intracellular. 2-phospho-D-glycerate hydro-lyase (phosphoenolpyruvate-forming) (EC 4.2.1.11), encoded by SMULJ23_0806. KEGG R00658.
- H(+) + NADH(2-) + S-formylglutathionate(1-) <=> S-(hydroxymethyl)glutathione(1-) + NAD(+) in the intracellular. S-(hydroxymethyl)glutathione dehydrogenase (EC 1.-.-.-, 1.1.1.284), encoded by SMULJ23_0099. KEGG R06983.
- H2O + O-phospho-L-serine <=> L-serine + phosphate in the intracellular. O-phospho-L-serine phosphohydrolase (EC 3.1.3.2, 3.1.3.26, 3.1.3.3, 3.1.3.8), encoded by SMULJ23_0782. KEGG R00582.
- (6R)-5,10-methylenetetrahydrofolate + H2O + glycine <=> L-serine + (6S)-5,6,7,8-tetrahydrofolate in the intracellular. 5,10-Methylenetetrahydrofolate:glycine hydroxymethyltransferase (EC 2.1.2.1), encoded by SMULJ23_0953. KEGG R00945.
- H2O + glycine + 5,10-methylenetetrahydromethanopterin(3-) <=> L-serine + 5,6,7,8-tetrahydromethanopterin(3-) in the intracellular. 5,10-methylenetetrahydromethanopterin:glycine hydroxymethyltransferase (EC 2.1.2.-, 2.1.2.1), encoded by SMULJ23_0953. KEGG R09099.
- L-serine + glyoxylate <=> glycine + 3-hydroxypyruvate in the intracellular. L-Serine:glyoxylate aminotransferase (EC 2.6.1.45), encoded by SMULJ23_0953. KEGG R00588.
- CoA + acetyl phosphate(2-) <=> acetyl-CoA(4-) + phosphate in the intracellular. acetyl-CoA:phosphate acetyltransferase (EC 2.3.1.8), encoded by SMULJ23_0989. KEGG R00230.
- H(+) + CO(2) + reduced ferredoxin + acetyl-CoA(4-) <=> CoA + oxidized ferredoxin + pyruvate in the intracellular. pyruvate:ferredoxin 2-oxidoreductase (CoA-acetylating) (EC 1.2.7.-, 1.2.7.1), encoded by SMULJ23_0105 or SMULJ23_0106 or SMULJ23_0107 or SMULJ23_0108 or SMULJ23_0685 or SMULJ23_0686 or SMULJ23_0687 or SMULJ23_0688 or SMULJ23_1498 or SMULJ23_1577. KEGG R01196.
- H2O + pyruvate + ATP <=> 2 H(+) + AMP + phosphoenolpyruvate + phosphate in the intracellular. ATP:pyruvate,water phosphotransferase (EC 2.7.9.2), encoded by SMULJ23_0855. KEGG R00199.
- H(+) + oxaloacetate + phosphate <=> CO(2) + H2O + phosphoenolpyruvate in the intracellular. phosphate:oxaloacetate carboxy-lyase (adding phosphate;phosphoenolpyruvate-forming) (EC 4.1.1.31), encoded by SMULJ23_1291 or SMULJ23_0715. KEGG R00345.
- acetyl phosphate(2-) + ADP <=> acetate + ATP in the intracellular. ATP:acetate phosphotransferase (EC 2.7.2.1, 2.7.2.15), encoded by SMULJ23_0201. KEGG R00315.
- H2O + S-formylglutathionate(1-) <=> H(+) + formate + glutathione in the intracellular. S-Formylglutathione hydrolase (EC 3.1.2.12), encoded by SMULJ23_0098. KEGG R00527.

Subsystem: Methane metabolism